# Glycerophospholipid metabolism - Yersinia pestis Harbin 35 (biovar Medievalis)
KEGG pathway yph00564
Organism: Yersinia pestis Harbin 35 (biovar Medievalis) (Prokaryotes > Bacteria > Enterobacteria > Yersinia)
Genes are placed on KEGG's reference pathway by orthology. The organism may not use every step.
Class: Metabolism > Lipid metabolism

Phosphatidylethanolamine (PE) biosynthesis, PA => PS => PE (module M00093, complete in this genome)
Step 1: Phosphatidate => CDP-diacylglycerol. CTP + Phosphatidate <=> Diphosphate + CDP-diacylglycerol (R01799, EC 2.7.7.41). Catalysed by phosphatidate cytidylyltransferase: YPC_3338, cdsA (YPC_1089).
Step 2: CDP-diacylglycerol => Phosphatidylserine. CDP-diacylglycerol + L-Serine <=> CMP + Phosphatidylserine (R01800, EC 2.7.8.8). Catalysed by CDP-diacylglycerol---serine O-phosphatidyltransferase: pssA (YPC_3571).
Step 3: Phosphatidylserine => Phosphatidylethanolamine. Phosphatidylserine <=> Phosphatidylethanolamine + CO2 (R02055, EC 4.1.1.65). Catalysed by phosphatidylserine decarboxylase: psd (YPC_0638).

Further reactions
  1,2-Diacyl-sn-glycerol => Phosphatidate. ATP + 1,2-Diacyl-sn-glycerol <=> ADP + Phosphatidate (R02240, EC 2.7.1.107). Catalysed by diacylglycerol kinase (ATP): dgkA (YPC_0691).
  sn-Glycero-3-phosphocholine => sn-Glycerol 3-phosphate + Choline. sn-Glycero-3-phosphocholine + H2O <=> Choline + sn-Glycerol 3-phosphate (R01030, EC 3.1.4.46). Catalysed by glycerophosphoryl diester phosphodiesterase: glpQ (YPC_0406), ugpQ (YPC_0447).
  sn-Glycerol 3-phosphate <=> Glycerone phosphate. sn-Glycerol 3-phosphate + NAD+ <=> Glycerone phosphate + NADH + H+ (R00842, EC 1.1.1.94). Catalysed by glycerol-3-phosphate dehydrogenase (NAD(P)+): gpsA (YPC_0228).
  1-Acyl-sn-glycerol 3-phosphate => Phosphatidate. Phosphatidate + CoA <=> 1-Acyl-sn-glycerol 3-phosphate + Acyl-CoA (R02241, EC 2.3.1.51). Catalysed by 1-acyl-sn-glycerol-3-phosphate acyltransferase: plsC (YPC_3902).
  sn-Glycerol 3-phosphate <=> Glycerone phosphate. sn-Glycerol 3-phosphate + NADP+ <=> Glycerone phosphate + NADPH + H+ (R00844, EC 1.1.1.94). Catalysed by glycerol-3-phosphate dehydrogenase (NAD(P)+): gpsA.
  sn-Glycerol 3-phosphate <=> Glycerone phosphate. sn-Glycerol 3-phosphate + FAD <=> Glycerone phosphate + FADH2 (R00848, EC 1.1.5.3). Catalysed by glycerol-3-phosphate dehydrogenase: YPC_4435.
  sn-Glycerol 3-phosphate => 1-Acyl-sn-glycerol 3-phosphate. sn-Glycerol 3-phosphate + Acyl-CoA <=> 1-Acyl-sn-glycerol 3-phosphate + CoA (R00851, EC 2.3.1.15). Catalysed by glycerol-3-phosphate O-acyltransferase: plsB (YPC_0692).
  sn-Glycerol 3-phosphate => 1-Acyl-sn-glycerol 3-phosphate. Acyl phosphate + sn-Glycerol 3-phosphate <=> 1-Acyl-sn-glycerol 3-phosphate + Orthophosphate (R12241, EC 2.3.1.275). Catalysed by acyl phosphate:glycerol-3-phosphate acyltransferase: ygiH (YPC_3930).
  sn-Glycero-3-phosphoethanolamine => Ethanolamine + sn-Glycerol 3-phosphate. sn-Glycero-3-phosphoethanolamine + H2O <=> Ethanolamine + sn-Glycerol 3-phosphate (R01470, EC 3.1.4.46). Catalysed by glycerophosphoryl diester phosphodiesterase: glpQ, ugpQ.
  CDP-diacylglycerol => Phosphatidate. CDP-diacylglycerol + H2O <=> CMP + Phosphatidate (R01797, EC 3.6.1.26). Catalysed by CDP-diacylglycerol pyrophosphatase: cdh (YPC_4494).
  CDP-diacylglycerol => Phosphatidylglycerophosphate. CDP-diacylglycerol + sn-Glycerol 3-phosphate <=> CMP + Phosphatidylglycerophosphate (R01801, EC 2.7.8.5). Catalysed by CDP-diacylglycerol---glycerol-3-phosphate 3-phosphatidyltransferase: pgsA (YPC_2395).
  Phosphatidylglycerophosphate => Phosphatidylglycerol. Phosphatidylglycerophosphate + H2O <=> Phosphatidylglycerol + Orthophosphate (R02029, EC 3.1.3.27). Catalysed by phosphatidylglycerophosphatase A: pgpA (YPC_3465); phosphatidylglycerophosphatase B: pgpB (YPC_1853); phosphatidylglycerophosphatase C: yfhB (YPC_3122).
  Phosphatidylglycerol => Cardiolipin. 2 Phosphatidylglycerol <=> Cardiolipin + Glycerol (R07390, EC 2.7.8.-). Catalysed by cardiolipin synthase A/B: cls (YPC_1811).

Other genes on the map
  pldB (YPC_0403): lysophospholipase L(2) [K01048; EC 3.1.1.5]

Modules complete in this genome
  Phosphatidylethanolamine (PE) biosynthesis, PA => PS => PE (M00093)
